# Cardiolipin Biosynthesis CL(15:0/15:1(11Z)/16:0/20:0) (PW011517)

Organism: Saccharomyces cerevisiae S288C
Source: YMDB

## Reactions of these enzymes among the pathway's metabolites
1. PA(15:0/15:1(11Z)) + Hydrogen Ion + Cytidine triphosphate => Pyrophosphate + CDP-DG(15:0/15:1(11Z)); enzyme: Phosphatidate cytidylyltransferase (CDS1), Phosphatidate cytidylyltransferase, mitochondrial (TAM41)
2. CDP-DG(15:0/15:1(11Z)) + Glycerol 3-phosphate => PGP(15:0/15:1(11Z)) + Hydrogen Ion + Cytidine monophosphate; enzyme: CDP-diacylglycerol--glycerol-3-phosphate 3-phosphatidyltransferase (PGS1)
3. PGP(15:0/15:1(11Z)) + Water => Phosphate + PG(15:0/15:1(11Z)); enzyme: Phosphatidylglycerophosphatase GEP4, mitochondrial (GEP4)
4. PG(15:0/15:1(11Z)) + CDP-DG(16:0/20:0) => Cytidine monophosphate + Hydrogen Ion + CL(15:0/15:1(11Z)/16:0/20:0); enzyme: Cardiolipin synthase (CRD1)
5. CL(15:0/15:1(11Z)/16:0/20:0) => 1-MLCL(0:0/16:0/16:0/16:0); enzyme: Cld1p (N1P9W4)
6. 2-MLCL(16:0/16:0/16:0/0:0) => CL(15:0/15:1(11Z)/16:0/20:0); enzyme: Taz1p (N1NWI7)

## Proteins
Probable 1-acyl-sn-glycerol-3-phosphate acyltransferase (SLC1, YDL052C, P33333); Glycerol-3-phosphate O-acyltransferase 1 (GPT1, YBL011W, P32784); Glycerol-3-phosphate O-acyltransferase 2 (GPT2, YKR067W, P36148); Lysophospholipid acyltransferase (ALE1, YOR175C, Q08548); CDP-diacylglycerol--glycerol-3-phosphate 3-phosphatidyltransferase (PGS1, YCL004W, P25578); Phosphatidate cytidylyltransferase (CDS1, YBR029C, P38221); Cardiolipin synthase (CRD1, YDL142C, Q07560); Lipase 5 (TGL5, YOR081C, Q12043); Lipase 4 (TGL4, YKR089C, P36165); Phosphatidylglycerophosphatase GEP4, mitochondrial (GEP4, YHR100C, P38812); Taz1p (N1NWI7); Cld1p (N1P9W4); Mitochondrial distribution and morphology protein 35 (MDM35, YKL053C-A, O60200); Mitochondrial distribution and morphology protein 10 (MDM10, YAL010C, P18409); Maintenance of mitochondrial morphology protein 1 (MMM1, YLL006W, P41800); Mitochondrial distribution and morphology protein 34 (MDM34, YGL219C, P53083); Phosphatidate cytidylyltransferase, mitochondrial (TAM41, YGR046W, P53230); Protein UPS1, mitochondrial (UPS1, YLR193C, Q05776); Lysophosphatidic acid:oleoyl-CoA acyltransferase 1 (LOA1, YPR139C, Q06508); Mitochondrial distribution and morphology protein 12 (MDM12, YOL009C, Q92328)

## Metabolites
Coenzyme A; Glycerol 3-phosphate; Pyrophosphate; LPA(16:0/0:0); Cytidine triphosphate; Palmityl-CoA; Dihydroxyacetone phosphate; Cytidine monophosphate; NADPH; NADP; hexadec-2-enoyl-CoA; palmitoyl-CoA; hydron; water; phosphate; PA(16:0/16:1(9Z)); CL(15:0/15:1(11Z)/16:0/20:0); 1-MLCL(0:0/16:0/16:0/16:0); 2-MLCL(16:0/16:0/16:0/0:0); CDP-DG(15:0/15:1(11Z)); CDP-DG(16:0/20:0); PA(15:0/15:1(11Z)); PGP(15:0/15:1(11Z)); PG(15:0/15:1(11Z)); Glycerone phosphate